Organism: Rattus norvegicus
Category: Metabolic
Propagated by homology from PW023862

Reactions among these elements:
1. Dihydroxyacetone phosphate + NADH => Glycerol 3-phosphate + NAD; enzyme: Glycerol-3-phosphate dehydrogenase [NAD(+)], cytoplasmic
2. Gondoyl-CoA + Glycerol 3-phosphate => Coenzyme A + LysoPA(20:1(11Z)/0:0); enzyme: Glycerol-3-phosphate acyltransferase (Gpat2)
3. LysoPA(20:1(11Z)/0:0) + Docosahexaenoyl-CoA => Coenzyme A + PA(20:1(11Z)/22:6(4Z,7Z,10Z,13Z,16Z,19Z)); enzyme: 1-Acyl-sn-glycerol-3-phosphate acyltransferase
4. PA(20:1(11Z)/22:6(4Z,7Z,10Z,13Z,16Z,19Z)) + Water => DG(20:1(11Z)/22:6(4Z,7Z,10Z,13Z,16Z,19Z)/0:0) + Phosphate; enzyme: Phosphatidate phosphatase
5. DG(20:1(11Z)/22:6(4Z,7Z,10Z,13Z,16Z,19Z)/0:0) + Osbondoyl-CoA => TG(20:1(11Z)/22:6(4Z,7Z,10Z,13Z,16Z,19Z)/22:5(4Z,7Z,10Z,13Z,16Z)) + Coenzyme A; enzyme: Diacylglycerol O-acyltransferase

Proteins:
Glycerol-3-phosphate dehydrogenase [NAD(+)], cytoplasmic (Gpd1, Q5I0F4)

Metabolites:
Coenzyme A; DG(20:1(11Z)/22:6(4Z,7Z,10Z,13Z,16Z,19Z)/0:0); Dihydroxyacetone phosphate; Docosahexaenoyl-CoA; Glycerol 3-phosphate; Gondoyl-CoA; Hydrogen Ion; LysoPA(20:1(11Z)/0:0); NAD; NADH; Osbondoyl-CoA; PA(20:1(11Z)/22:6(4Z,7Z,10Z,13Z,16Z,19Z)); Phosphate; TG(20:1(11Z)/22:6(4Z,7Z,10Z,13Z,16Z,19Z)/22:5(4Z,7Z,10Z,13Z,16Z)); Water

Summary:
A triglyceride (TG, triacylglycerol, TAG, or triacylglyceride) is an ester derived from glycerol and three fatty acids. Triglycerides are the main constituents of body fat in humans and other animals, as well as vegetable fat. They are also present in the blood to enable the bidirectional transference of adipose fat and blood glucose from the liver, and are a major component of human skin oils. (Wikipedia) De novo biosynthesis of triglycerides is also known as the phosphatidic acid pathway, and it is mainly associated with the liver and adipose tissue. All membrane-localized enzymes are coloured dark green in the image. First, dihydroxyacetone phosphate (or glycerone phosphate) from glycolysis is used by the cytosolic enzyme glycerol-3-phosphate dehydrogenase [NAD(+)] to synthesize sn-glycerol 3-phosphate. Second, the mitochondrial outer membrane enzyme glycerol-3-phosphate acyltransferase esterifies an acyl-group to the sn-1 position of sn-glycerol 3-phosphate to form 1-acyl-sn-glycerol 3-phosphate (lysophosphatidic acid or LPA). The next three steps are localized to the endoplasmic reticulum membrane. The enzyme 1-acyl-sn-glycerol-3-phosphate acyltransferase converts LPA into phosphatidic acid (1,2-diacyl-sn-glycerol 3-phosphate) by esterifying an acyl-group to the sn-2 position of the glycerol backbone. Next, magnesium-dependent phosphatidate phosphatase catalyzes the conversion of phosphatidic acid into diacylglycerol. Last, the enzyme diacylglycerol O-acyltransferase synthesizes triacylglycerol from diacylglycerol and a fatty acyl-CoA.

Pathway: De Novo Triacylglycerol Biosynthesis TG(20:1(11Z)/22:6(4Z,7Z,10Z,13Z,16Z,19Z)/22:5(4Z,7Z,10Z,13Z,16Z)) (PW173555)